L-isoleucine biosynthesis II in an organism or community that the file does not name
Subsystem of Oscillatoria-nigro-viridis (paromita98/RECONSTRUCTION-OF-GENOME-SCALE-METABOLIC-MODEL), a genome-scale metabolic model of an organism or community that the file does not name. It holds 16 reactions and 7 genes.

reaction | equation | compartment | EC | gene rule | PMID
rxn00806_c0: L-Leucine:2-oxoglutarate aminotransferase | 2-Oxoglutarate + L-Leucine <-> L-Glutamate + 4MOP | cytosol | 2.6.1.42 | NC_019729_1_4622388_4621483 | -
rxn00903_c0: L-Valine:2-oxoglutarate aminotransferase | 2-Oxoglutarate + L-Valine <-> L-Glutamate + 3-Methyl-2-oxobutanoate | cytosol | 2.6.1.42 | NC_019729_1_4622388_4621483 | -
rxn01575_c0: L-Isoleucine:2-oxoglutarate aminotransferase | 2-Oxoglutarate + L-Isoleucine <-> L-Glutamate + 3MOP | cytosol | 2.6.1.42 | NC_019729_1_4622388_4621483 | -
rxn00898_c0: 2,3-Dihydroxy-3-methylbutanoate hydro-lyase | 2,3-Dihydroxy-isovalerate -> H2O + 3-Methyl-2-oxobutanoate | cytosol | 4.2.1.9 | NC_019729_1_7054538_7056208 | -
rxn02749_c0: (R)-2-Methylmalate hydro-lyase | D-Citramalate <-> H2O + Citraconate | cytosol | 4.2.1.35 | NC_019729_1_3999235_3997925 and NC_019729_1_6334133_6334669 | -
rxn15467_c0: (R)-2,3-Dihydroxy-3-methylbutanoate hydro-lyase | (2R)-2,3-dihydroxy-3-methylbutanoate -> H2O + 3-Methyl-2-oxobutanoate | cytosol | 4.2.1.9 | NC_019729_1_7054538_7056208 | -
rxn00003_c0: pyruvate:pyruvate acetaldehydetransferase (decarboxylating) | H+ + 2 Pyruvate -> CO2 + ALCTT | cytosol | 2.2.1.6, 4.1.3.18 | NC_019729_1_1106885_1108567 or NC_019729_1_151868_150264 | -
rxn02185_c0: 2-Acetolactate pyruvate-lyase (carboxylating) | ALCTT + TPP <-> Pyruvate + 2-Hydroxyethyl-ThPP | cytosol | 2.2.1.6, 4.1.3.18 | NC_019729_1_1106885_1108567 or NC_019729_1_151868_150264 | -
rxn00011_c0: pyruvate:thiamin diphosphate acetaldehydetransferase (decarboxylating) | H+ + Pyruvate + TPP -> CO2 + 2-Hydroxyethyl-ThPP | cytosol | 2.2.1.6, 4.1.3.18 | NC_019729_1_1106885_1108567 or NC_019729_1_151868_150264 | -
rxn03194_c0: (S)-2-Aceto-2-hydroxybutanoate pyruvate-lyase (carboxylating) | 2-Hydroxyethyl-ThPP + 2-Oxobutyrate <-> TPP + 2-Aceto-2-hydroxybutanoate | cytosol | 2.2.1.6, 4.1.3.18 | NC_019729_1_1106885_1108567 or NC_019729_1_151868_150264 | -
rxn15491_c0: (S)-2-Acetolactate pyruvate-lyase (carboxylating) | TPP + (2S)-2-hydroxy-2-methyl-3-oxobutanoate <-> Pyruvate + 2-Hydroxyethyl-ThPP | cytosol | 2.2.1.6, 4.1.3.18 | NC_019729_1_1106885_1108567 or NC_019729_1_151868_150264 | -
rxn08043_c0: pyruvate:2-oxobutanoate acetaldehydetransferase (decarboxylating) | H+ + Pyruvate + 2-Oxobutyrate -> CO2 + 2-Aceto-2-hydroxybutanoate | cytosol | 2.2.1.6, 4.1.3.18 | NC_019729_1_1106885_1108567 or NC_019729_1_151868_150264 | -
rxn08764_c0: ketol-acid reductoisomerase (2-Acetolactate) | H+ + NADPH + 2-Aceto-2-hydroxybutanoate <-> NADP + 2,3-Dihydroxy-3-methylvalerate | cytosol | 1.1.1.86, 1.1.1.89 | NC_019729_1_2430927_2429941 | -
rxn03437_c0: (R)-2,3-Dihydroxy-3-methylpentanoate hydro-lyase | 2,3-Dihydroxy-3-methylvalerate -> H2O + 3MOP | cytosol | 4.2.1.9 | NC_019729_1_7054538_7056208 | -
rxn09889_c0: dihydroxy-acid dehydratase (2,3-dihydroxy-3-methylpentanoate) | 2,3-Dihydroxy-3-methylvalerate -> H2O + (R)-2-Oxo-3-methylpentanoate | cytosol | 4.2.1.9 | NC_019729_1_7054538_7056208 | -
rxn15021_c0: pyruvate:pyruvate acetaldehydetransferase (decarboxylating) | H+ + 2 Pyruvate -> CO2 + (2S)-2-hydroxy-2-methyl-3-oxobutanoate | cytosol | 2.2.1.6, 4.1.3.18 | NC_019729_1_1106885_1108567 or NC_019729_1_151868_150264 | -